One subsystem of 1019.50 (emmamglass/Bacterial_Pathogens_GENRE_Database), a genome-scale metabolic model of Capnocytophaga sputigena: 9 reactions and 12 genes.
The model file names no subsystems; reactions are grouped by the subsystem or pathway that their identifiers have in BiGG, VMH, KEGG or MetaCyc, so a group may be only a fragment of its pathway.
Identifiers like coc:Coch_1416 are KEGG genes, often of other species, which seem to stand in for this genome's matching genes.

1. Succinyl-Coa:2,3,4,5-Tetrahydropyridine-2,6-Dicarboxylate N-Succinyltransferase, EC 2.3.1.117
   tetrahydrodipicolinate + H2O + Succinyl-CoA <=> N-Succinyl-L-2-amino-6-oxopimelate + CoA  (cytosol)
   Genes: coc:Coch_1416

2. N-Succinyl-L-2,6-Diaminoheptanedioate:2-Oxoglutarate Amino-Transferase, EC 2.6.1.17
   N-Succinyl-L-2,6-diaminopimelate + 2-Oxoglutarate <=> L-Glutamate + N-Succinyl-L-2-amino-6-oxopimelate  (cytosol)
   Genes: capn:CBG49_13890

3. N-Succinyl-LL-2,6-diaminoheptanedioate amidohydrolase, EC 3.5.1.18
   N-Succinyl-L-2,6-diaminopimelate + H2O <=> LL-2,6-Diaminopimelate + Succinate  (cytosol)
   Genes: sda:GGS_0373 or lsn:LSA_08440

4. DAPE, EC 5.1.1.7
   LL-2,6-Diaminopimelate <=> meso-2,6-Diaminopimelate  (cytosol)
   Genes: cspu:CGC55_13265

5. DAP-decarboxylase, EC 4.1.1.20
   meso-2,6-Diaminopimelate + H+ => L-Lysine + CO2  (cytosol)
   Genes: capn:CBG49_11745

6. Udp-N-Acetylmuramoyl-L-Alanyl-D-Glutamate:(L)-Meso-2,6-Diaminoheptanedioate Gamma-Ligase (Adp-Forming), EC 6.3.2.13
   ATP + meso-2,6-Diaminopimelate + UDP-N-acetylmuramoyl-L-alanyl-D-glutamate => UDP-N-acetylmuramoyl-L-alanyl-D-gamma-glutamyl-meso-2-6-diaminopimelate + ADP + Phosphate + H+  (cytosol)
   Genes: capn:CBG49_12130

7. UDP-N-acetylmuramoyl-L-alanyl-D-glutamyl-meso-2,6-diaminopimeloyl-D-alanyl-D-alanine synthetase, EC 6.3.2.10, 6.3.2.15
   Ala-Ala + UDP-N-acetylmuramoyl-L-alanyl-D-gamma-glutamyl-meso-2-6-diaminopimelate + ATP <=> UDP-N-acetylmuramoyl-L-alanyl-D-glutamyl-6-carboxy-L-lysyl-D-alanyl- D-alanine + ADP + Phosphate + H+  (cytosol)
   Genes: cspu:CGC55_06570 or net:Neut_0908 or hmo:HM1_1592 or dsf:UWK_01734

8. (S)-2,3,4,5-tetrahydropyridine-2,6-dicarboxylate:NAD(P)+ oxidoreductase, EC 1.3.1.26
   NAD + tetrahydrodipicolinate <=> Dihydrodipicolinate + NADH + H+  (cytosol)
   Genes: cspu:CGC55_02250

9. (S)-2,3,4,5-tetrahydropyridine-2,6-dicarboxylate:NAD(P)+ oxidoreductase, EC 1.3.1.26
   NADP + tetrahydrodipicolinate <=> NADPH + H+ + Dihydrodipicolinate  (cytosol)
   Genes: cspu:CGC55_02250

Subsystem: Lysine biosynthesis